Biosynthesis of cofactors - Streptomyces griseoincarnatus (part 1 of 2)
KEGG pathway sgro01240
Organism: Streptomyces griseoincarnatus (Prokaryotes > Bacteria > Actinomycetota > Streptomyces)
The steps and any description are KEGG's general ones. This genome's genes are matched to them by orthology.
Class: Pathway map

## Cobalamin biosynthesis, cobyrinate a,c-diamide => cobalamin (module M00122, complete in this genome)
(1) Cob(II)yrinate a,c diamide => Adenosyl cobyrinate a,c diamide. 2 ATP + 2 Cob(II)yrinate a,c diamide + [Reduced NADPH---hemoprotein reductase] <=> 2 Triphosphate + 2 Adenosyl cobyrinate a,c diamide + [Oxidized NADPH---hemoprotein reductase] (R12184, EC 2.5.1.17). Catalysed by cob(I)alamin adenosyltransferase: UBV09_23445; cob(I)alamin adenosyltransferase: cobO (UBV09_07540).
(2) Adenosyl cobyrinate a,c diamide => Adenosyl cobyrinate hexaamide. Adenosyl cobyrinate a,c diamide + 4 L-Glutamine + 4 ATP + 4 H2O <=> Adenosyl cobyrinate hexaamide + 4 L-Glutamate + 4 Orthophosphate + 4 ADP (R05225, EC 6.3.5.10). Catalysed by adenosylcobyric acid synthase: UBV09_07525.
(3) Adenosyl cobyrinate hexaamide => Adenosyl cobinamide. ATP + Adenosyl cobyrinate hexaamide + (R)-1-Aminopropan-2-ol <=> ADP + Orthophosphate + Adenosyl cobinamide (R07302, EC 6.3.1.10). Catalysed by adenosylcobinamide-phosphate synthase: UBV09_07520.
(4) Adenosyl cobinamide => Adenosyl cobinamide phosphate. Adenosyl cobinamide + ATP <=> Adenosyl cobinamide phosphate + ADP (R05221, EC 2.7.1.156). Catalysed by adenosylcobinamide kinase / adenosylcobinamide-phosphate guanylyltransferase: UBV09_09155. Alternatively: Adenosyl cobinamide + GTP <=> Adenosyl cobinamide phosphate + GDP (R06558, EC 2.7.1.156). Catalysed by adenosylcobinamide kinase / adenosylcobinamide-phosphate guanylyltransferase: UBV09_09155.
- Alternative to steps 3-4: Adenosyl cobyrinate hexaamide => Adenosyl cobinamide phosphate. Adenosyl cobyrinate hexaamide + D-1-Aminopropan-2-ol O-phosphate + ATP <=> Adenosyl cobinamide phosphate + ADP + Orthophosphate (R06529, EC 6.3.1.10). Catalysed by adenosylcobinamide-phosphate synthase: UBV09_07520.
(5) Adenosyl cobinamide phosphate => Adenosine-GDP-cobinamide. Adenosyl cobinamide phosphate + GTP <=> Adenosine-GDP-cobinamide + Diphosphate (R05222, EC 2.7.7.62). Catalysed by adenosylcobinamide kinase / adenosylcobinamide-phosphate guanylyltransferase: UBV09_09155.
(6) New starting compound: Dimethylbenzimidazole => N1-(5-Phospho-alpha-D-ribosyl)-5,6-dimethylbenzimidazole. Nicotinate D-ribonucleotide + Dimethylbenzimidazole <=> Nicotinate + N1-(5-Phospho-alpha-D-ribosyl)-5,6-dimethylbenzimidazole + H+ (R04148, EC 2.4.2.21). Catalysed by nicotinate-nucleotide--dimethylbenzimidazole phosphoribosyltransferase: cobT (UBV09_06020), cobT (UBV09_09165).
(7) N1-(5-Phospho-alpha-D-ribosyl)-5,6-dimethylbenzimidazole => alpha-Ribazole. N1-(5-Phospho-alpha-D-ribosyl)-5,6-dimethylbenzimidazole + H2O <=> alpha-Ribazole + Orthophosphate (R04594, EC 3.1.3.73). Catalysed by ribonuclease H / adenosylcobalamin/alpha-ribazole phosphatase: UBV09_09820.
(8) Adenosine-GDP-cobinamide + alpha-Ribazole => Cobamide coenzyme. Cobamide coenzyme + GMP <=> Adenosine-GDP-cobinamide + alpha-Ribazole (R05223, EC 2.7.8.26). Catalysed by adenosylcobinamide-GDP ribazoletransferase: UBV09_09175.

## Heme biosynthesis, bacteria, glutamyl-tRNA => coproporphyrin III => heme (module M00926, complete in this genome)
(1) L-Glutamyl-tRNA(Glu) => (S)-4-Amino-5-oxopentanoate. L-Glutamyl-tRNA(Glu) + NADPH + H+ <=> (S)-4-Amino-5-oxopentanoate + tRNA(Glu) + NADP+ (R04109, EC 1.2.1.70). Catalysed by glutamyl-tRNA reductase: UBV09_18980.
(2) (S)-4-Amino-5-oxopentanoate => 5-Aminolevulinate. 5-Aminolevulinate <=> (S)-4-Amino-5-oxopentanoate (R02272, EC 5.4.3.8). Catalysed by glutamate-1-semialdehyde 2,1-aminomutase: hemL (UBV09_19265), UBV09_25985.
(3) 5-Aminolevulinate => Porphobilinogen. 2 5-Aminolevulinate <=> Porphobilinogen + 2 H2O (R00036, EC 4.2.1.24). Catalysed by porphobilinogen synthase: hemB (UBV09_19045).
(4) Porphobilinogen => Hydroxymethylbilane. 4 Porphobilinogen + H2O <=> Hydroxymethylbilane + 4 Ammonia (R00084, EC 2.5.1.61). Catalysed by hydroxymethylbilane synthase: hemC (UBV09_02705), hemC (UBV09_18985).
(5) Hydroxymethylbilane => Uroporphyrinogen III. Hydroxymethylbilane <=> Uroporphyrinogen III + H2O (R03165, EC 4.2.1.75). Catalysed by uroporphyrinogen-III synthase: UBV09_12995; uroporphyrinogen III methyltransferase / synthase: UBV09_18990.
(6) Uroporphyrinogen III => Coproporphyrinogen III. Uroporphyrinogen III <=> Coproporphyrinogen III + 4 CO2 (R03197, EC 4.1.1.37). Catalysed by uroporphyrinogen decarboxylase: hemE (UBV09_26615).
(7) Coproporphyrinogen III => Coproporphyrin III. Coproporphyrinogen III + 3 Oxygen <=> Coproporphyrin III + 3 Hydrogen peroxide (R04178, EC 1.3.3.15). Catalysed by protoporphyrinogen/coproporphyrinogen III oxidase: hemG (UBV09_26670).
(8) Coproporphyrin III => Fe-coproporphyrin III. Fe-coproporphyrin III + 2 H+ <=> Coproporphyrin III + Fe2+ (R11329, EC 4.99.1.9). Catalysed by protoporphyrin/coproporphyrin ferrochelatase: UBV09_25470.
(9) Fe-coproporphyrin III => Heme. Fe-coproporphyrin III + 2 Hydrogen peroxide <=> Heme + 2 CO2 + 4 H2O (R11522, EC 1.3.98.5). Catalysed by hydrogen peroxide-dependent heme synthase: hemQ (UBV09_26675).

## Siroheme biosynthesis, glutamyl-tRNA => siroheme (module M00846, complete in this genome)
(1) L-Glutamyl-tRNA(Glu) => (S)-4-Amino-5-oxopentanoate. Reaction R04109 (UBV09_18980), as in step 1 of module M00926.
(2) (S)-4-Amino-5-oxopentanoate => 5-Aminolevulinate. Reaction R02272 (hemL, UBV09_25985), as in step 2 of module M00926.
(3) 5-Aminolevulinate => Porphobilinogen. Reaction R00036 (hemB), as in step 3 of module M00926.
(4) Porphobilinogen => Hydroxymethylbilane. Reaction R00084 (hemC), as in step 4 of module M00926.
(5) Hydroxymethylbilane => Uroporphyrinogen III. Reaction R03165 (UBV09_12995, UBV09_18990), as in step 5 of module M00926.
(6) Uroporphyrinogen III => Precorrin 2. 2 S-Adenosyl-L-methionine + Uroporphyrinogen III <=> 2 S-Adenosyl-L-homocysteine + Precorrin 2 (R03194, EC 2.1.1.107). Catalysed by uroporphyrin-III C-methyltransferase / precorrin-2 dehydrogenase / sirohydrochlorin ferrochelatase: cobA (UBV09_06015); uroporphyrinogen III methyltransferase / synthase: UBV09_18990.
(7) Precorrin 2 => Sirohydrochlorin. Precorrin 2 + NAD+ <=> Sirohydrochlorin + NADH + H+ (R03947, EC 1.3.1.76). Catalysed by uroporphyrin-III C-methyltransferase / precorrin-2 dehydrogenase / sirohydrochlorin ferrochelatase: cobA.
(8) Sirohydrochlorin => Siroheme. Siroheme + 2 H+ <=> Fe2+ + Sirohydrochlorin (R02864, EC 4.99.1.4). Catalysed by uroporphyrin-III C-methyltransferase / precorrin-2 dehydrogenase / sirohydrochlorin ferrochelatase: cobA.

## Menaquinone biosynthesis, futalosine pathway (module M00930, complete in this genome)
(1) Chorismate => 3-[(1-Carboxyvinyl)oxy]benzoate. Chorismate <=> 3-[(1-Carboxyvinyl)oxy]benzoate + H2O (R10666, EC 4.2.1.151). Catalysed by chorismate dehydratase: UBV09_19430.
(2) 3-[(1-Carboxyvinyl)oxy]benzoate => 6-Amino-6-deoxyfutalosine. S-Adenosyl-L-methionine + 3-[(1-Carboxyvinyl)oxy]benzoate + H2O <=> 6-Amino-6-deoxyfutalosine + L-Methionine + HCO3- (R10667, EC 2.5.1.120). Catalysed by aminodeoxyfutalosine synthase: mqnE (UBV09_19340).
(3) 6-Amino-6-deoxyfutalosine => Futalosine. 6-Amino-6-deoxyfutalosine + H2O <=> Futalosine + Ammonia (R10695, EC 3.5.4.40). Catalysed by aminodeoxyfutalosine deaminase: UBV09_24650.
(4) Futalosine => Dehypoxanthine futalosine. Futalosine + H2O <=> Dehypoxanthine futalosine + Hypoxanthine (R08587, EC 3.2.2.26). Catalysed by futalosine hydrolase: UBV09_14945.
(5) Dehypoxanthine futalosine => Cyclic dehypoxanthine futalosine. Dehypoxanthine futalosine + S-Adenosyl-L-methionine <=> Cyclic dehypoxanthine futalosine + 5'-Deoxyadenosine + L-Methionine (R08588, EC 1.21.98.1). Catalysed by cyclic dehypoxanthinyl futalosine synthase: mqnC (UBV09_19600).
(6) Cyclic dehypoxanthine futalosine => 1,4-Dihydroxy-6-naphthoate. Cyclic dehypoxanthine futalosine <=> 1,4-Dihydroxy-6-naphthoate + Glycerone (R08589, EC 4.1.99.29). Catalysed by 5,8-dihydroxy-2-naphthoate synthase: UBV09_14950.

## Pyrimidine ribonucleotide biosynthesis, UMP => UDP/UTP,CDP/CTP (module M00052, complete in this genome)
(1) UMP <=> UDP. ATP + UMP <=> ADP + UDP (R00158, EC 2.7.4.22). Catalysed by uridylate kinase: pyrH (UBV09_24555).
(2) UDP <=> UTP. ATP + UDP <=> ADP + UTP (R00156, EC 2.7.4.6). Catalysed by nucleoside-diphosphate kinase: ndk (UBV09_11355).
(3) UTP => CTP. ATP + UTP + Ammonia <=> ADP + Orthophosphate + CTP (R00571, EC 6.3.4.2). Catalysed by CTP synthase: UBV09_07120. Alternatively: ATP + UTP + L-Glutamine + H2O <=> ADP + Orthophosphate + CTP + L-Glutamate (R00573, EC 6.3.4.2). Catalysed by CTP synthase: UBV09_07120.
(4) CTP <=> CDP. ATP + CDP <=> ADP + CTP (R00570, EC 2.7.4.6). Catalysed by nucleoside-diphosphate kinase: ndk.

## NAD biosynthesis, aspartate => quinolinate => NAD (module M00115, complete in this genome)
(1) L-Aspartate => Iminoaspartate. L-Aspartate + Oxygen <=> Iminoaspartate + Hydrogen peroxide (R00481, EC 1.4.3.16). Catalysed by L-aspartate oxidase: UBV09_18695.
(2) Iminoaspartate => Quinolinate. Quinolinate + 2 H2O + Orthophosphate <=> Iminoaspartate + Glycerone phosphate (R04292, EC 2.5.1.72). Catalysed by quinolinate synthase: nadA (UBV09_09110).
(3) Quinolinate => Nicotinate D-ribonucleotide. Nicotinate D-ribonucleotide + Diphosphate + CO2 <=> Quinolinate + 5-Phospho-alpha-D-ribose 1-diphosphate (R03348, EC 2.4.2.19). Catalysed by nicotinate-nucleotide pyrophosphorylase (carboxylating): nadC (UBV09_18700).
(4) Nicotinate D-ribonucleotide => Deamino-NAD+. ATP + Nicotinate D-ribonucleotide <=> Diphosphate + Deamino-NAD+ (R03005, EC 2.7.7.18). Catalysed by nicotinate-nucleotide adenylyltransferase: nadD (UBV09_11190).
(5) Deamino-NAD+ => NAD+. ATP + Deamino-NAD+ + L-Glutamine + H2O <=> AMP + Diphosphate + NAD+ + L-Glutamate (R00257, EC 6.3.5.1). Catalysed by NAD+ synthase (glutamine-hydrolysing): UBV09_09455.

## Pantothenate biosynthesis, valine/L-aspartate => pantothenate (module M00119, complete in this genome)
(1) L-Valine <=> 3-Methyl-2-oxobutanoic acid. L-Valine + 2-Oxoglutarate <=> 3-Methyl-2-oxobutanoic acid + L-Glutamate (R01214, EC 2.6.1.42). Catalysed by branched-chain amino acid aminotransferase: UBV09_05950, UBV09_24090.
(2) 3-Methyl-2-oxobutanoic acid => 2-Dehydropantoate. 5,10-Methylenetetrahydrofolate + 3-Methyl-2-oxobutanoic acid + H2O <=> Tetrahydrofolate + 2-Dehydropantoate (R01226, EC 2.1.2.11). Catalysed by 3-methyl-2-oxobutanoate hydroxymethyltransferase: panB (UBV09_09475).
(3) 2-Dehydropantoate => (R)-Pantoate. (R)-Pantoate + NADP+ <=> 2-Dehydropantoate + NADPH + H+ (R02472, EC 1.1.1.169). Catalysed by 2-dehydropantoate 2-reductase: UBV09_28735, UBV09_32290.
(4) New starting compound: L-Aspartate => beta-Alanine. L-Aspartate <=> beta-Alanine + CO2 (R00489, EC 4.1.1.11). Catalysed by aspartate 1-decarboxylase: panD (UBV09_30705).
(5) (R)-Pantoate + beta-Alanine => Pantothenate. ATP + (R)-Pantoate + beta-Alanine <=> AMP + Diphosphate + Pantothenate (R02473, EC 6.3.2.1). Catalysed by pantoate--beta-alanine ligase: panC (UBV09_18690).

## Coenzyme A biosynthesis, pantothenate => CoA (module M00120, complete in this genome)
(1) Pantothenate => D-4'-Phosphopantothenate. ATP + Pantothenate <=> ADP + D-4'-Phosphopantothenate (R03018, EC 2.7.1.33). Catalysed by type I pantothenate kinase: coaA (UBV09_20375); type III pantothenate kinase: UBV09_18705.
(2) D-4'-Phosphopantothenate => (R)-4'-Phosphopantothenoyl-L-cysteine. CTP + D-4'-Phosphopantothenate + L-Cysteine <=> CMP + Diphosphate + (R)-4'-Phosphopantothenoyl-L-cysteine (R04231, EC 6.3.2.5). Catalysed by phosphopantothenoylcysteine decarboxylase / phosphopantothenate---cysteine ligase: coaBC (UBV09_05595).
(3) (R)-4'-Phosphopantothenoyl-L-cysteine => Pantetheine 4'-phosphate. (R)-4'-Phosphopantothenoyl-L-cysteine <=> Pantetheine 4'-phosphate + CO2 (R03269, EC 4.1.1.36). Catalysed by phosphopantothenoylcysteine decarboxylase / phosphopantothenate---cysteine ligase: coaBC.
(4) Pantetheine 4'-phosphate => Dephospho-CoA. ATP + Pantetheine 4'-phosphate <=> Diphosphate + Dephospho-CoA (R03035, EC 2.7.7.3). Catalysed by pantetheine-phosphate adenylyltransferase: coaD (UBV09_24350).
(5) Dephospho-CoA => CoA. ATP + Dephospho-CoA <=> ADP + CoA (R00130, EC 2.7.1.24). Catalysed by dephospho-CoA kinase: coaE (UBV09_08300).

## Biotin biosynthesis, pimeloyl-ACP/CoA => biotin (module M00123, complete in this genome)
(1) Pimeloyl-[acyl-carrier protein] => 8-Amino-7-oxononanoate. Pimeloyl-[acyl-carrier protein] + L-Alanine <=> 8-Amino-7-oxononanoate + Acyl-carrier protein + CO2 (R10124, EC 2.3.1.47). Catalysed by 8-amino-7-oxononanoate synthase: UBV09_04525.
(2) New starting compound: Pimeloyl-CoA => 8-Amino-7-oxononanoate. Pimeloyl-CoA + L-Alanine <=> 8-Amino-7-oxononanoate + CoA + CO2 (R03210, EC 2.3.1.47). Catalysed by 8-amino-7-oxononanoate synthase: UBV09_04525.
(3) 8-Amino-7-oxononanoate => 7,8-Diaminononanoate. S-Adenosyl-L-methionine + 8-Amino-7-oxononanoate <=> S-Adenosyl-4-methylthio-2-oxobutanoate + 7,8-Diaminononanoate (R03231, EC 2.6.1.62). Catalysed by adenosylmethionine---8-amino-7-oxononanoate aminotransferase: UBV09_04535.
(4) 7,8-Diaminononanoate => Dethiobiotin. ATP + 7,8-Diaminononanoate + CO2 <=> ADP + Orthophosphate + Dethiobiotin (R03182, EC 6.3.3.3). Catalysed by dethiobiotin synthetase: bioD (UBV09_04540).
(5) Dethiobiotin => Biotin. Dethiobiotin + Sulfur donor + 2 S-Adenosyl-L-methionine + 2 e- + 2 H+ <=> Biotin + 2 L-Methionine + 2 5'-Deoxyadenosine (R01078, EC 2.8.1.6). Catalysed by biotin synthase: bioB (UBV09_04530).

## Adenine ribonucleotide biosynthesis, IMP => ADP,ATP (module M00049, complete in this genome)
(1) IMP => N6-(1,2-Dicarboxyethyl)-AMP. GTP + IMP + L-Aspartate <=> GDP + Orthophosphate + N6-(1,2-Dicarboxyethyl)-AMP (R01135, EC 6.3.4.4). Catalysed by adenylosuccinate synthase: UBV09_17920.
(2) N6-(1,2-Dicarboxyethyl)-AMP => AMP. N6-(1,2-Dicarboxyethyl)-AMP <=> Fumarate + AMP (R01083, EC 4.3.2.2). Catalysed by adenylosuccinate lyase: purB (UBV09_04590).
(3) AMP => ADP. ATP + AMP <=> 2 ADP (R00127, EC 2.7.4.3). Catalysed by adenylate kinase: UBV09_20300.
(4) ADP => ATP. ATP + NDP <=> ADP + Nucleoside triphosphate (R00331, EC 2.7.4.6). Catalysed by nucleoside-diphosphate kinase: ndk.

## Lipoic acid biosynthesis, plants and bacteria, octanoyl-ACP => dihydrolipoyl-E2/H (module M00881, complete in this genome)
(1) Octanoyl-[acp] => [Lipoyl-carrier protein E2]-N6-octanoyl-L-lysine. Octanoyl-[acp] + Lipoyl-carrier protein E2 <=> [Lipoyl-carrier protein E2]-N6-octanoyl-L-lysine + Acyl-carrier protein (R12427, EC 2.3.1.181). Catalysed by lipoyl(octanoyl) transferase: lipB (UBV09_09260).
(2) [Lipoyl-carrier protein E2]-N6-octanoyl-L-lysine => Enzyme N6-(dihydrolipoyl)lysine. [Lipoyl-carrier protein E2]-N6-octanoyl-L-lysine + [Fe-S] cluster scaffold protein carrying a [4Fe-4S]2+ cluster + 2 S-Adenosyl-L-methionine + 2 Reduced [2Fe-2S] ferredoxin + 8 H+ <=> Enzyme N6-(dihydrolipoyl)lysine + [Fe-S] cluster scaffold protein + 2 Hydrogen sulfide + 4 Fe2+ + 2 L-Methionine + 2 5'-Deoxyadenosine + 2 Oxidized [2Fe-2S] ferredoxin (R12423, EC 2.8.1.8). Catalysed by lipoyl synthase: lipA (UBV09_09265).
(3) From the substrate of step 1: Octanoyl-[acp] => [Glycine cleavage system H]-N6-octanoyl-L-lysine. Octanoyl-[acp] + Glycine cleavage system H <=> [Glycine cleavage system H]-N6-octanoyl-L-lysine + Acyl-carrier protein (R12428, EC 2.3.1.181). Catalysed by lipoyl(octanoyl) transferase: lipB.
(4) [Glycine cleavage system H]-N6-octanoyl-L-lysine => Dihydrolipoylprotein. [Glycine cleavage system H]-N6-octanoyl-L-lysine + [Fe-S] cluster scaffold protein carrying a [4Fe-4S]2+ cluster + 2 S-Adenosyl-L-methionine + 2 Reduced [2Fe-2S] ferredoxin + 8 H+ <=> Dihydrolipoylprotein + [Fe-S] cluster scaffold protein + 2 Hydrogen sulfide + 4 Fe2+ + 2 L-Methionine + 2 5'-Deoxyadenosine + 2 Oxidized [2Fe-2S] ferredoxin (R12424, EC 2.8.1.8). Catalysed by lipoyl synthase: lipA.

## Cobalamin biosynthesis, anaerobic, uroporphyrinogen III => sirohydrochlorin => cobyrinate a,c-diamide (module M00924, partly present)
(1) Uroporphyrinogen III => Precorrin 2. Reaction R03194 (cobA, UBV09_18990), as in step 6 of module M00846.
(2) Precorrin 2 => Sirohydrochlorin. Reaction R03947 (cobA), as in step 7 of module M00846.
(3) Sirohydrochlorin => Cobalt-sirohydrochlorin. Sirohydrochlorin + Cobalt ion <=> Cobalt-sirohydrochlorin + 2 H+ (R05807, EC 4.99.1.3). Catalysed by sirohydrochlorin cobaltochelatase: UBV09_07580.
(4) Cobalt-sirohydrochlorin => Cobalt-factor III. Cobalt-sirohydrochlorin + S-Adenosyl-L-methionine <=> Cobalt-factor III + S-Adenosyl-L-homocysteine (R05808, EC 2.1.1.151). Catalysed by precorrin-2/cobalt-factor-2 C20-methyltransferase: cobI (UBV09_07550).
(5) Cobalt-factor III => Cobalt-precorrin 4. S-Adenosyl-L-methionine + Cobalt-factor III + Reduced acceptor <=> S-Adenosyl-L-homocysteine + Cobalt-precorrin 4 + Acceptor (R11580, EC 2.1.1.272). Catalysed by cobalt-precorrin 5A hydrolase / cobalt-factor III methyltransferase / precorrin-3B C17-methyltransferase: cobJ (UBV09_07570).
(6) Cobalt-precorrin 4 => Cobalt-precorrin 5A. Cobalt-precorrin 4 + S-Adenosyl-L-methionine <=> Cobalt-precorrin 5A + S-Adenosyl-L-homocysteine (R05810, EC 2.1.1.271). Catalysed by precorrin-4/cobalt-precorrin-4 C11-methyltransferase: cobM (UBV09_07560).
(7) Cobalt-precorrin 5A => Cobalt-precorrin 5B. Cobalt-precorrin 5A + H2O <=> Cobalt-precorrin 5B + Acetaldehyde (R07772, EC 3.7.1.12). Catalysed by cobalt-precorrin 5A hydrolase / cobalt-factor III methyltransferase / precorrin-3B C17-methyltransferase: cobJ.
(8) Cobalt-precorrin 5B => Cobalt-precorrin 6. Reaction R07773. No gene is listed for this step.
(9) Cobalt-precorrin 6 => Cobalt-dihydro-precorrin 6. Cobalt-precorrin 6 + NADH + H+ <=> Cobalt-dihydro-precorrin 6 + NAD+ (R05812, EC 1.3.1.106). Catalysed by precorrin-6A/cobalt-precorrin-6A reductase: UBV09_29955.
(10) Cobalt-dihydro-precorrin 6 => Cobalt-precorrin 7. Cobalt-dihydro-precorrin 6 + S-Adenosyl-L-methionine <=> Cobalt-precorrin 7 + S-Adenosyl-L-homocysteine + CO2 (R07774, EC 2.1.1.196). Catalysed by precorrin-6B C5,15-methyltransferase / cobalt-precorrin-6B C5,C15-methyltransferase: cbiE (UBV09_06025), UBV09_07565.
(11) Cobalt-precorrin 7 => Cobalt-precorrin 8. Cobalt-precorrin 7 + S-Adenosyl-L-methionine <=> Cobalt-precorrin 8 + S-Adenosyl-L-homocysteine (R07775, EC 2.1.1.289). Catalysed by precorrin-6B C5,15-methyltransferase / cobalt-precorrin-6B C5,C15-methyltransferase: cbiE, UBV09_07565.
(12) Cobalt-precorrin 8 <=> Cobyrinate (R05814, EC 5.4.99.60). Catalysed by precorrin-8X/cobalt-precorrin-8 methylmutase: UBV09_07575.
(13) Cobyrinate => Cob(II)yrinate a,c diamide. Cobyrinate + 2 L-Glutamine + 2 ATP + 2 H2O <=> Cob(II)yrinate a,c diamide + 2 L-Glutamate + 2 ADP + 2 Orthophosphate (R05815, EC 6.3.5.11). Catalysed by cobyrinic acid a,c-diamide synthase: UBV09_07545.

## Heme biosynthesis, plants and bacteria, glutamate => heme (module M00121, partly present)
(1) L-Glutamate => L-Glutamyl-tRNA(Glu). tRNA(Glu) + L-Glutamate + ATP <=> L-Glutamyl-tRNA(Glu) + Diphosphate + AMP (R05578, EC 6.1.1.17). Catalysed by glutamyl-tRNA synthetase: gltX (UBV09_24215).
(2) L-Glutamyl-tRNA(Glu) => (S)-4-Amino-5-oxopentanoate. Reaction R04109 (UBV09_18980), as in step 1 of module M00926.
(3) (S)-4-Amino-5-oxopentanoate => 5-Aminolevulinate. Reaction R02272 (hemL, UBV09_25985), as in step 2 of module M00926.
(4) 5-Aminolevulinate => Porphobilinogen. Reaction R00036 (hemB), as in step 3 of module M00926.
(5) Porphobilinogen => Hydroxymethylbilane. Reaction R00084 (hemC), as in step 4 of module M00926.
(6) Hydroxymethylbilane => Uroporphyrinogen III. Reaction R03165 (UBV09_12995, UBV09_18990), as in step 5 of module M00926.
(7) Uroporphyrinogen III => Coproporphyrinogen III. Reaction R03197 (hemE), as in step 6 of module M00926.
(8) Coproporphyrinogen III => Protoporphyrinogen IX. Reaction R03220 or R06895. No gene is listed for this step.
(9) Protoporphyrinogen IX => Protoporphyrin. Protoporphyrinogen IX + 3 Oxygen <=> Protoporphyrin + 3 Hydrogen peroxide (R03222, EC 1.3.3.4). Catalysed by protoporphyrinogen/coproporphyrinogen III oxidase: hemG. Alternatively: Protoporphyrinogen IX + 3 Quinone <=> Protoporphyrin + 3 Hydroquinone (R09489, EC 1.3.5.3). Catalysed by menaquinone-dependent protoporphyrinogen oxidase: UBV09_30410, UBV09_30415.
(10) Protoporphyrin => Heme. Protoporphyrin + Fe2+ <=> Heme + 2 H+ (R00310, EC 4.98.1.1). Catalysed by protoporphyrin/coproporphyrin ferrochelatase: UBV09_25470.

## Cobalamin biosynthesis, aerobic, uroporphyrinogen III => precorrin 2 => cobyrinate a,c-diamide (module M00925, partly present)
(1) Uroporphyrinogen III => Precorrin 2. Reaction R03194 (cobA, UBV09_18990), as in step 6 of module M00846.
(2) Precorrin 2 => Precorrin 3A. S-Adenosyl-L-methionine + Precorrin 2 <=> S-Adenosyl-L-homocysteine + Precorrin 3A + H+ (R03948, EC 2.1.1.130). Catalysed by precorrin-2/cobalt-factor-2 C20-methyltransferase: cobI.
(3) Precorrin 3A => Precorrin 3B. Reaction R05217. No gene is listed for this step.
(4) Precorrin 3B => Precorrin 4. S-Adenosyl-L-methionine + Precorrin 3B <=> S-Adenosyl-L-homocysteine + Precorrin 4 (R05180, EC 2.1.1.131). Catalysed by cobalt-precorrin 5A hydrolase / cobalt-factor III methyltransferase / precorrin-3B C17-methyltransferase: cobJ.
(5) Precorrin 4 => Precorrin 5. S-Adenosyl-L-methionine + Precorrin 4 <=> S-Adenosyl-L-homocysteine + Precorrin 5 (R05181, EC 2.1.1.133). Catalysed by precorrin-4/cobalt-precorrin-4 C11-methyltransferase: cobM.
(6) Precorrin 5 => Precorrin 6X. Precorrin 6X + Acetate + S-Adenosyl-L-homocysteine <=> Precorrin 5 + S-Adenosyl-L-methionine + H2O (R05219, EC 2.1.1.152). Catalysed by precorrin-6A synthase: cobF (UBV09_29960).
(7) Precorrin 6X => Precorrin 6Y. Precorrin 6Y + NADP+ <=> Precorrin 6X + NADPH + H+ (R05150, EC 1.3.1.54). Catalysed by precorrin-6A/cobalt-precorrin-6A reductase: UBV09_29955.
(8) Precorrin 6Y => Precorrin 8X. 2 S-Adenosyl-L-methionine + Precorrin 6Y <=> 2 S-Adenosyl-L-homocysteine + Precorrin 8X + CO2 (R05149, EC 2.1.1.132). Catalysed by precorrin-6B C5,15-methyltransferase / cobalt-precorrin-6B C5,C15-methyltransferase: cbiE, UBV09_07565.
(9) Precorrin 8X <=> Hydrogenobyrinate (R05177, EC 5.4.99.61). Catalysed by precorrin-8X/cobalt-precorrin-8 methylmutase: UBV09_07575.
(10) Hydrogenobyrinate => Hydrogenobyrinate a,c diamide. Hydrogenobyrinate + 2 L-Glutamine + 2 ATP + 2 H2O <=> Hydrogenobyrinate a,c diamide + 2 Orthophosphate + 2 L-Glutamate + 2 ADP (R05224, EC 6.3.5.9). Catalysed by cobyrinic acid a,c-diamide synthase: UBV09_07545.
